One subsystem of AGORA2 Enterococcus faecalis B2211, a genome-scale metabolic model of Enterococcus faecalis B2211, version 2.01: 20 reactions and 16 genes.

- ATP + 2-deoxy-D-ribose → 2-deoxy-D-ribose 5-phosphate(2-) + ADP + H+ in the cytosol. Deoxyribokinase (EC 2.7.1.15), encoded by SOC_RS17540. Rhea 30874; KEGG R02750; MetaNetX MNXR97781.
- 2-deoxy-D-ribose 5-phosphate(2-) ⇌ Acetaldehyde + Glyceraldehyde 3-phosphate in the cytosol. 2-Deoxy-D-ribose-5-phosphate acetaldehyde-lyase (EC 4.1.2.4), encoded by SOC_RS04820. MetaNetX MNXR50871.
- alpha-D-Ribose 5-phosphate + D-xylulose 5-phosphate(2-) ⇌ Glyceraldehyde 3-phosphate + Sedoheptulose 7-phosphate in the cytosol. Transketolase (EC 2.2.1.1), encoded by 1157385.3.1602_42.peg. MetaNetX MNXR104868.
- D-Erythrose 4-phosphate + D-xylulose 5-phosphate(2-) ⇌ D-Fructose 6-phosphate + Glyceraldehyde 3-phosphate in the cytosol. Transketolase (EC 2.2.1.1), encoded by 1157385.3.1602_42.peg. KEGG R01830; MetaNetX MNXR104869.
- ATP + Sedoheptulose 7-phosphate → ADP + H+ + Sedoheptulose 1,7-bisphosphate in the cytosol. ATPSedoheptulose 7-phosphate 1-phosphotransferase (EC 2.7.1.11), encoded by SOC_RS08300. MetaNetX MNXR4174.
- Sedoheptulose 1,7-bisphosphate ⇌ Dihydroxyacetone phosphate + D-Erythrose 4-phosphate in the cytosol. Sedoheptulose 1,7-bisphosphate D-glyceraldehyde-3-phosphate-lyase (EC 4.1.2.13), encoded by SOC_RS08970. MetaNetX MNXR2186.
- 2-Deoxy-D-ribose 1-phosphate ⇌ 2-deoxy-D-ribose 5-phosphate(2-) in the cytosol. 2-Deoxy-D-Ribose 1-Phosphate 1, 5-Phosphomutase Ec:5.4.2.7, encoded by SOC_RS04860. MetaNetX MNXR4396.
- D-Glucose 6-phosphate + NADP+ → 6-phospho-D-glucono-1,5-lactone + H+ + NADPH in the cytosol. glucose 6-phosphate dehydrogenase, encoded by SOC_RS08095.
- 6-phospho-D-glucono-1,5-lactone + H2O → 6-Phospho-D-gluconate + H+ in the cytosol. 6-Phosphogluconolactonase (EC 3.1.1.31), encoded by 1157385.3.1922_32.peg. Rhea 12559; KEGG R02035; MetaNetX MNXR102539.
- 6-Phospho-D-gluconate → 2-Dehydro-3-deoxy-D-gluconate 6-phosphate + H2O in the cytosol. 6-phosphogluconate dehydratase (EC 4.2.1.12), no gene assigned. MetaNetX MNXR1874.
- 2-Dehydro-3-deoxy-D-gluconate 6-phosphate → Glyceraldehyde 3-phosphate + Pyruvate in the cytosol. 2-dehydro-3-deoxy-phosphogluconate aldolase (EC 4.1.2.14), no gene assigned.
- 6-Phospho-D-gluconate + NADP+ → CO2 + NADPH + D-ribulose 5-phosphate(2-) in the cytosol. Phosphogluconate Dehydrogenase (EC 1.1.1.351, 1.1.1.44), encoded by 1157385.3.1091_18.peg or 1157385.3.3054_18.peg. Rhea 10119; KEGG R01528; MetaNetX MNXR100389.
- D-ribulose 5-phosphate(2-) ⇌ D-xylulose 5-phosphate(2-) in the cytosol. Ribulose 5-Phosphate 3-Epimerase (EC 5.1.3.1), encoded by SOC_RS18290. KEGG R01529; MetaNetX MNXR104083.
- alpha-D-Ribose 5-phosphate ⇌ D-ribulose 5-phosphate(2-) in the cytosol. Ribose-5-Phosphate Isomerase (EC 5.3.1.6), encoded by SOC_RS04910. MetaNetX MNXR104084.
- D-glucose [extracellular space] + H2O [extracellular space] + Ubiquinone-8 [cytosol] → D-gluconate [extracellular space] + H+ [extracellular space] + Ubiquinol-8 [cytosol]. Glucose dehydrogenase (ubiquinone-8 as acceptor), no gene assigned. MetaNetX MNXR94190.
- ATP + D-gluconate → 6-Phospho-D-gluconate + ADP + H+ in the cytosol. gluconokinase (EC 2.7.1.12), encoded by SOC_RS18810. Rhea 19436; KEGG R01737; MetaNetX MNXR100390.
- alpha-D-Ribose 1-phosphate ⇌ alpha-D-Ribose 5-phosphate in the cytosol. Phosphopentomutase (EC 5.4.2.-, 5.4.2.2, 5.4.2.7), encoded by SOC_RS04860. MetaNetX MNXR103115.
- ATP + alpha-D-Ribose 5-phosphate ⇌ AMP + H+ + 5-Phospho-alpha-D-ribose 1-diphosphate in the cytosol. Phosphoribosylpyrophosphate Synthetase (EC 2.7.6.1), encoded by SOC_RS13295 or SOC_RS18485. MetaNetX MNXR103215.
- ATP + D-ribose → ADP + H+ + alpha-D-Ribose 5-phosphate in the cytosol. Ribokinase (EC 2.7.1.15), encoded by SOC_RS17540. MetaNetX MNXR103431.
- ATP + D-xylulose → ADP + H+ + D-xylulose 5-phosphate(2-) in the cytosol. Xylulokinase (EC 2.7.1.17), encoded by SOC_RS05960. KEGG R01639; MetaNetX MNXR105255.

Genes: SOC_RS17540, SOC_RS04820, SOC_RS08970, SOC_RS08095, 1157385.3.1091_18.peg, 1157385.3.3054_18.peg, SOC_RS18810, SOC_RS08300, 1157385.3.1922_32.peg, SOC_RS04860, SOC_RS13295, SOC_RS18485, SOC_RS18290, SOC_RS04910, 1157385.3.1602_42.peg, SOC_RS05960

Subsystem: Pentose phosphate pathway